One subsystem of AGORA2 Klebsiella pneumoniae 1191100241, a genome-scale metabolic model of Klebsiella pneumoniae 1191100241, version 2.01: 12 reactions and 17 genes.
Reactions are grouped by the subsystem they have in other AGORA2 strains.

1. adenylsuccinate lyase, EC 4.3.2.2
   N6-(1,2-Dicarboxyethyl)-AMP <-> AMP + Fumarate  (cytoplasm)
   Genes: ISC_RS0126285 or WP_004150804.1 or ISC_RS0126285 or WP_004150804.1

2. adenylosuccinate lyase, EC 4.3.2.2
   (S)-2-[5-Amino-1-(5-phospho-D-ribosyl)imidazole-4-carboxamido]succinate <-> 5-Amino-1-(5-Phospho-D-ribosyl)imidazole-4-carboxamide + Fumarate  (cytoplasm)
   Genes: ISC_RS0126285 or WP_004150804.1 or ISC_RS0126285 or WP_004150804.1

3. Phosphoribosylaminoimidazolecarboxamide Formyltransferase, EC 2.1.2.3
   10-Formyltetrahydrofolate + 5-Amino-1-(5-Phospho-D-ribosyl)imidazole-4-carboxamide <-> 5-Formamido-1-(5-phospho-D-ribosyl)imidazole-4-carboxamide + 5,6,7,8-Tetrahydrofolate  (cytoplasm)
   Genes: ISC_RS0112485 and ISC_RS0112485

4. IMP Cyclohydrolase, EC 2.1.2.3, 3.5.4.10
   H2O + IMP <-> 5-Formamido-1-(5-phospho-D-ribosyl)imidazole-4-carboxamide  (cytoplasm)
   Genes: ISC_RS0112485 and ISC_RS0112485

5. Glutamine Phosphoribosyldiphosphate Amidotransferase, EC 2.4.2.14
   L-glutamine + H2O + 5-Phospho-alpha-D-ribose 1-diphosphate -> L-glutamate + Diphosphate + 5-Phospho-beta-D-ribosylamine  (cytoplasm)
   Genes: WP_002913213.1 or ISC_RS0105385 or ISC_RS0115700

6. phosphoribosylglycinamide synthetase, EC 6.3.4.13
   ATP + Glycine + 5-Phospho-beta-D-ribosylamine -> ADP + N1-(5-Phospho-D-ribosyl)glycinamide + H+ + phosphate  (cytoplasm)
   Genes: WP_002884357.1 or ISC_RS0112480

7. GAR transformylase-T, EC 2.1.2.-
   ATP + Formate + N1-(5-Phospho-D-ribosyl)glycinamide -> ADP + N2-Formyl-N1-(5-phospho-D-ribosyl)glycinamide + H+ + phosphate  (cytoplasm)
   Genes: ISC_RS0122030 or WP_019725446.1

8. Phosphoribosylformylglycinamidine Synthase, EC 6.3.5.3
   ATP + N2-Formyl-N1-(5-phospho-D-ribosyl)glycinamide + L-glutamine + H2O -> ADP + 2-(Formamido)-N1-(5-phospho-D-ribosyl)acetamidine + L-glutamate + H+ + phosphate  (cytoplasm)
   Genes: ISC_RS0124905 and unknown gene and ISC_RS0124905

9. phosphoribosylaminoimidazole synthase, EC 6.3.3.1
   ATP + 2-(Formamido)-N1-(5-phospho-D-ribosyl)acetamidine -> ADP + 5-amino-1-(5-phospho-D-ribosyl)imidazole + 2 H+ + phosphate  (cytoplasm)
   Genes: WP_002913836.1 or ISC_RS0116335 or WP_002913836.1 or ISC_RS0116335

10. Phosphoribosylaminoimidazole carboxylase, EC 4.1.1.21
   5-amino-1-(5-phospho-D-ribosyl)imidazole + ATP + Bicarbonate -> 5-amino-1-(5-phospho-D-ribosyl)imidazole-4-carboxylate + ADP + H+ + phosphate  (cytoplasm)
   Genes: ISC_RS0125605 and ISC_RS0125600

11. phosphoribosylaminoimidazolesuccinocarboxamide synthase, EC 6.3.2.6
   5-amino-1-(5-phospho-D-ribosyl)imidazole-4-carboxylate + L-aspartate + ATP -> (S)-2-[5-Amino-1-(5-phospho-D-ribosyl)imidazole-4-carboxamido]succinate + ADP + H+ + phosphate  (cytoplasm)
   Genes: ISC_RS0102765 or ISC_RS0116335 or WP_002913836.1

12. Insosine Kinase, EC 2.7.1.73
   ATP + Inosine -> ADP + H+ + IMP  (cytoplasm)
   Genes: ISC_RS0125705

Subsystem: Purine synthesis